Transport, ER membrane to cell envelope in Yarrowia lipolytica
Subsystem of v4.1.2 (Halion1/dFBA-Y.lipo), a genome-scale metabolic model of Yarrowia lipolytica. It holds 7 reactions.

- 1-phosphatidyl-1D-myo-inositol [endoplasmic reticulum membrane] ⇌ 1-phosphatidyl-1D-myo-inositol [cell envelope]. 1-phosphatidyl-1D-myo-inositol transport, ER membrane-cell envelope, no gene assigned. Collapsed lipid metabolism
- phosphatidylcholine [endoplasmic reticulum membrane] ⇌ phosphatidylcholine [cell envelope]. phosphatidylcholine transport, ER membrane-cell envelope, no gene assigned. Collapsed lipid metabolism
- phosphatidylethanolamine [endoplasmic reticulum membrane] ⇌ phosphatidylethanolamine [cell envelope]. phosphatidylethanolamine transport, ER membrane-cell envelope, no gene assigned. Collapsed lipid metabolism
- phosphatidyl-L-serine [endoplasmic reticulum membrane] ⇌ phosphatidyl-L-serine [cell envelope]. phosphatidyl-L-serine transport, ER membrane-cell envelope, no gene assigned. Collapsed lipid metabolism
- phosphatidate [cell envelope] ⇌ phosphatidate [endoplasmic reticulum membrane]. phosphatidate transport, cell envelope-ER membrane, no gene assigned. Collapsed lipid metabolism
- 1-phosphatidyl-1D-myo-inositol 4-phosphate [cell envelope] ⇌ 1-phosphatidyl-1D-myo-inositol 4-phosphate [endoplasmic reticulum membrane]. 1-phosphatidyl-1D-myo-inositol 4-phosphate transport, cell envelope-ER membrane, no gene assigned. Collapsed lipid metabolism
- 1-phosphatidyl-1D-myo-inositol 4,5-bisphosphate [cell envelope] ⇌ 1-phosphatidyl-1D-myo-inositol 4,5-bisphosphate [endoplasmic reticulum membrane]. 1-phosphatidyl-1D-myo-inositol 4,5-bisphosphate transport, cell envelope-ER membrane, no gene assigned. Collapsed lipid metabolism